A KEGG organism pathway
Organism: Trinickia caryophylli (Prokaryotes > Bacteria > Betaproteobacteria > Trinickia) (part 4 of 10)
Projected from a reference pathway through KEGG orthologs, so not all of it need apply to this organism.

Reaction sequence 42:
3) N2-Succinyl-L-ornithine <=> N-Succinyl-L-glutamate 5-semialdehyde. N2-Succinyl-L-ornithine + 2-Oxoglutarate <=> N-Succinyl-L-glutamate 5-semialdehyde + L-Glutamate (R04217, EC 2.6.1.81). Catalysed by succinylornithine aminotransferase: U0034_16510.
4) N-Succinyl-L-glutamate 5-semialdehyde <=> N-Succinyl-L-glutamate. N-Succinyl-L-glutamate 5-semialdehyde + NAD+ + H2O <=> N-Succinyl-L-glutamate + NADH + H+ (R05049, EC 1.2.1.71). Catalysed by succinylglutamic semialdehyde dehydrogenase: astD (U0034_16525).
5) N-Succinyl-L-glutamate <=> L-Glutamate. N-Succinyl-L-glutamate + H2O <=> L-Glutamate + Succinate (R00411, EC 3.5.1.96). Catalysed by succinylglutamate desuccinylase: astE (U0034_16535).

Reaction sequence 43:
1) GTP <=> (8S)-3',8-Cyclo-7,8-dihydroguanosine 5'-triphosphate. GTP + S-Adenosyl-L-methionine + Reduced acceptor <=> (8S)-3',8-Cyclo-7,8-dihydroguanosine 5'-triphosphate + 5'-Deoxyadenosine + L-Methionine + Acceptor (R09394, EC 4.1.99.22). Catalysed by GTP 3',8-cyclase: moaA (U0034_15845).
2) (8S)-3',8-Cyclo-7,8-dihydroguanosine 5'-triphosphate <=> Precursor Z. (8S)-3',8-Cyclo-7,8-dihydroguanosine 5'-triphosphate + H2O <=> Precursor Z + Diphosphate (R11372, EC 4.6.1.17). Catalysed by cyclic pyranopterin monophosphate synthase: moaC (U0034_13110).
3) Precursor Z <=> Molybdopterin. Precursor Z + 2 Thiocarboxy-[sulfur-carrier protein] <=> Molybdopterin + 2 Sulfur-carrier protein (R09395, EC 2.8.1.12). Catalysed by molybdopterin synthase catalytic subunit: moaE (U0034_19215).
4) Molybdopterin <=> Adenylated molybdopterin. ATP + Molybdopterin <=> Diphosphate + Adenylated molybdopterin (R09726, EC 2.7.7.75). Catalysed by molybdopterin adenylyltransferase: mog (U0034_15675).
5) Adenylated molybdopterin <=> Molybdoenzyme molybdenum cofactor. Adenylated molybdopterin + Molybdate <=> Molybdoenzyme molybdenum cofactor + AMP + H2O (R09735, EC 2.10.1.1). Catalysed by molybdopterin molybdotransferase: glp (U0034_15835), glp (U0034_19205).

Reaction sequence 44:
1) IMP <=> N6-(1,2-Dicarboxyethyl)-AMP. GTP + IMP + L-Aspartate <=> GDP + Orthophosphate + N6-(1,2-Dicarboxyethyl)-AMP (R01135, EC 6.3.4.4). Catalysed by adenylosuccinate synthase: U0034_00080.
2) N6-(1,2-Dicarboxyethyl)-AMP <=> AMP. N6-(1,2-Dicarboxyethyl)-AMP <=> Fumarate + AMP (R01083, EC 4.3.2.2). Catalysed by adenylosuccinate lyase: purB.
3) AMP <=> ADP. ATP + AMP <=> 2 ADP (R00127, EC 2.7.4.3). Catalysed by adenylate kinase: adk (U0034_13790).
4) ADP <=> ATP. ATP + NDP <=> ADP + Nucleoside triphosphate (R00331, EC 2.7.4.6). Catalysed by nucleoside-diphosphate kinase: ndk.

Reaction sequence 45:
1) D-Ribulose 5-phosphate <=> D-Arabinose 5-phosphate. D-Arabinose 5-phosphate <=> D-Ribulose 5-phosphate (R01530, EC 5.3.1.13). Catalysed by arabinose-5-phosphate isomerase: kdsD (U0034_12190).
2) D-Arabinose 5-phosphate <=> 3-Deoxy-D-manno-octulosonate 8-phosphate. 3-Deoxy-D-manno-octulosonate 8-phosphate + Orthophosphate <=> Phosphoenolpyruvate + D-Arabinose 5-phosphate + H2O (R03254, EC 2.5.1.55). Catalysed by 2-dehydro-3-deoxyphosphooctonate aldolase (KDO 8-P synthase): kdsA (U0034_02700).
3) 3-Deoxy-D-manno-octulosonate 8-phosphate <=> 3-Deoxy-D-manno-octulosonate. 3-Deoxy-D-manno-octulosonate 8-phosphate + H2O <=> 3-Deoxy-D-manno-octulosonate + Orthophosphate (R03350, EC 3.1.3.45). Catalysed by 3-deoxy-D-manno-octulosonate 8-phosphate phosphatase (KDO 8-P phosphatase): U0034_12185.
4) 3-Deoxy-D-manno-octulosonate <=> CMP-3-deoxy-D-manno-octulosonate. CTP + 3-Deoxy-D-manno-octulosonate <=> Diphosphate + CMP-3-deoxy-D-manno-octulosonate (R03351, EC 2.7.7.38). Catalysed by 3-deoxy-manno-octulosonate cytidylyltransferase (CMP-KDO synthetase): kdsB (U0034_13795).

Reaction sequence 46:
1) beta-D-Glucose 6-phosphate <=> D-Glucono-1,5-lactone 6-phosphate. Reaction R02736 (zwf), as in step 1 of reaction sequence 7.
2) D-Glucono-1,5-lactone 6-phosphate <=> 6-Phospho-D-gluconate. Reaction R02035 (pgl, U0034_05135, U0034_15050, U0034_28550), as in step 2 of reaction sequence 7.
3) 6-Phospho-D-gluconate <=> 2-Dehydro-3-deoxy-6-phospho-D-gluconate. 6-Phospho-D-gluconate <=> 2-Dehydro-3-deoxy-6-phospho-D-gluconate + H2O (R02036, EC 4.2.1.12). Catalysed by phosphogluconate dehydratase: edd (U0034_06515).
4) 2-Dehydro-3-deoxy-6-phospho-D-gluconate <=> D-Glyceraldehyde 3-phosphate + Pyruvate (R05605, EC 4.1.2.14). Catalysed by 2-dehydro-3-deoxyphosphogluconate aldolase / (4S)-4-hydroxy-2-oxoglutarate aldolase: eda (U0034_06510).

Reaction sequence 47:
1) Glycine + Lipoylprotein <=> [Protein]-S8-aminomethyldihydrolipoyllysine + CO2 (R03425, EC 1.4.4.2). Catalysed by glycine cleavage system P protein (glycine dehydrogenase): gcvP (U0034_09585).
2) [Protein]-S8-aminomethyldihydrolipoyllysine + Tetrahydrofolate <=> Dihydrolipoylprotein + 5,10-Methylenetetrahydrofolate + Ammonia (R04125, EC 2.1.2.10). Catalysed by glycine cleavage system T protein (aminomethyltransferase): gcvT (U0034_09595).
3) Dihydrolipoylprotein <=> Lipoylprotein. Dihydrolipoylprotein + NAD+ <=> Lipoylprotein + NADH + H+ (R03815, EC 1.8.1.4). Catalysed by dihydrolipoyl dehydrogenase: lpdA.
4) From the substrate of step 2: Glycine + Tetrahydrofolate <=> Ammonia + 5,10-Methylenetetrahydrofolate. Glycine + Tetrahydrofolate + NAD+ <=> 5,10-Methylenetetrahydrofolate + Ammonia + CO2 + NADH + H+ (R01221, EC 1.4.1.27). Catalysed by glycine cleavage system P protein (glycine dehydrogenase): gcvP; dihydrolipoyl dehydrogenase: lpdA; glycine cleavage system T protein (aminomethyltransferase): gcvT; glycine cleavage system H protein: gcvH (U0034_09590).

Reaction sequence 48:
1) Catechol <=> cis,cis-Muconate. Catechol + Oxygen <=> cis,cis-Muconate (R00817, EC 1.13.11.1). Catalysed by catechol 1,2-dioxygenase: catA (U0034_22875).
2) cis,cis-Muconate <=> (S)-5-Oxo-2,5-dihydrofuran-2-acetate (R06989, EC 5.5.1.1). Catalysed by muconate cycloisomerase: U0034_22885.
3) (S)-5-Oxo-2,5-dihydrofuran-2-acetate <=> 2-Oxo-2,3-dihydrofuran-5-acetate (R06990, EC 5.3.3.4). Catalysed by muconolactone D-isomerase: catC (U0034_22890).
4) 2-Oxo-2,3-dihydrofuran-5-acetate <=> 3-Oxoadipate. 2-Oxo-2,3-dihydrofuran-5-acetate + H2O <=> 3-Oxoadipate (R02991, EC 3.1.1.24). Catalysed by 3-oxoadipate enol-lactonase: U0034_17845, pcaD (U0034_22765), pcaD (U0034_26250).

Reaction sequence 49:
1) 3-Methyl-2-oxobutanoic acid + Acetyl-CoA <=> alpha-Isopropylmalate. alpha-Isopropylmalate + CoA <=> Acetyl-CoA + 3-Methyl-2-oxobutanoic acid + H2O (R01213, EC 2.3.3.13). Catalysed by 2-isopropylmalate synthase: leuA (U0034_12050), U0034_15385.
2) alpha-Isopropylmalate => (2R,3S)-3-Isopropylmalate. alpha-Isopropylmalate <=> 2-Isopropylmaleate + H2O (R03968, EC 4.2.1.33). Catalysed by 3-isopropylmalate/(R)-2-methylmalate dehydratase large subunit: leuC (U0034_26295), leuC (U0034_27015); 3-isopropylmalate/(R)-2-methylmalate dehydratase small subunit: leuD (U0034_26290), leuD (U0034_27025). Then: (2R,3S)-3-Isopropylmalate <=> 2-Isopropylmaleate + H2O (R04001, EC 4.2.1.33). Catalysed by 3-isopropylmalate/(R)-2-methylmalate dehydratase large subunit: leuC; 3-isopropylmalate/(R)-2-methylmalate dehydratase small subunit: leuD.
3) (2R,3S)-3-Isopropylmalate <=> 4-Methyl-2-oxopentanoate. (2R,3S)-3-Isopropylmalate + NAD+ <=> (2S)-2-Isopropyl-3-oxosuccinate + NADH + H+ (R04426, EC 1.1.1.85). Catalysed by 3-isopropylmalate dehydrogenase: leuB (U0034_27030). Then: 4-Methyl-2-oxopentanoate + CO2 <=> (2S)-2-Isopropyl-3-oxosuccinate (R01652). Non-enzymatic.

Reaction sequence 50 (genes listed for only part of it):
1) Acetyl-CoA <=> Malonyl-CoA. ATP + Acetyl-CoA + HCO3- <=> ADP + Orthophosphate + Malonyl-CoA (R00742, EC 6.4.1.2). Catalysed by acetyl-CoA carboxylase, biotin carboxylase subunit: accC (U0034_06730), accC (U0034_24870); acetyl-CoA carboxylase carboxyl transferase subunit alpha: U0034_02440; acetyl-CoA carboxylase carboxyl transferase subunit beta: accD (U0034_27070); acetyl-CoA carboxylase biotin carboxyl carrier protein: accB (U0034_06725), accB (U0034_24875).
2) Malonyl-CoA <=> Malonyl-[acyl-carrier protein]. Malonyl-CoA + Acyl-carrier protein <=> CoA + Malonyl-[acyl-carrier protein] (R01626, EC 2.3.1.39). Catalysed by [acyl-carrier-protein] S-malonyltransferase: fabD (U0034_15905).
3) From the substrate of step 1: Acetyl-CoA <=> Acetyl-[acyl-carrier protein]. Reaction R01624. No gene is listed for this step.
4) Acetyl-[acyl-carrier protein] + Malonyl-[acyl-carrier protein] <=> Acetoacetyl-[acp]. Reaction R04355 (U0034_05660, fabF), as in step 1 of reaction sequence 1.
- Alternative to steps 3-4: Acetyl-CoA + Malonyl-[acyl-carrier protein] <=> Acetoacetyl-[acp]. Acetyl-CoA + Malonyl-[acyl-carrier protein] <=> Acetoacetyl-[acp] + CoA + CO2 (R10707, EC 2.3.1.180). Catalysed by 3-oxoacyl-[acyl-carrier-protein] synthase III: U0034_15900, U0034_25910, U0034_26350, U0034_26955.

Reaction sequence 51:
1) D-Glucose 1-phosphate <=> dTDP-glucose. dTTP + D-Glucose 1-phosphate <=> Diphosphate + dTDP-glucose (R02328, EC 2.7.7.24). Catalysed by glucose-1-phosphate thymidylyltransferase: rfbA (U0034_05035).
2) dTDP-glucose <=> dTDP-4-oxo-6-deoxy-D-glucose. dTDP-glucose <=> dTDP-4-oxo-6-deoxy-D-glucose + H2O (R06513, EC 4.2.1.46). Catalysed by dTDP-glucose 4,6-dehydratase: rfbB (U0034_05040).
3) dTDP-4-oxo-6-deoxy-D-glucose <=> dTDP-4-dehydro-beta-L-rhamnose (R06514, EC 5.1.3.13). Catalysed by dTDP-4-dehydrorhamnose 3,5-epimerase: rfbC (U0034_05030).
4) dTDP-4-dehydro-beta-L-rhamnose <=> dTDP-L-rhamnose. dTDP-L-rhamnose + NADP+ <=> dTDP-4-dehydro-beta-L-rhamnose + NADPH + H+ (R02777, EC 1.1.1.133). Catalysed by dTDP-4-dehydrorhamnose reductase: U0034_03500, rfbD (U0034_05025).

Reaction sequence 52:
1) Octanoyl-[acp] <=> [Lipoyl-carrier protein E2]-N6-octanoyl-L-lysine. Octanoyl-[acp] + Lipoyl-carrier protein E2 <=> [Lipoyl-carrier protein E2]-N6-octanoyl-L-lysine + Acyl-carrier protein (R12427, EC 2.3.1.181). Catalysed by lipoyl(octanoyl) transferase: lipB (U0034_11740).
2) [Lipoyl-carrier protein E2]-N6-octanoyl-L-lysine <=> Enzyme N6-(dihydrolipoyl)lysine. [Lipoyl-carrier protein E2]-N6-octanoyl-L-lysine + [Fe-S] cluster scaffold protein carrying a [4Fe-4S]2+ cluster + 2 S-Adenosyl-L-methionine + 2 Reduced [2Fe-2S] ferredoxin + 8 H+ <=> Enzyme N6-(dihydrolipoyl)lysine + [Fe-S] cluster scaffold protein + 2 Hydrogen sulfide + 4 Fe2+ + 2 L-Methionine + 2 5'-Deoxyadenosine + 2 Oxidized [2Fe-2S] ferredoxin (R12423, EC 2.8.1.8). Catalysed by lipoyl synthase: lipA (U0034_11745).
3) From the substrate of step 1: Octanoyl-[acp] <=> [Glycine cleavage system H]-N6-octanoyl-L-lysine. Octanoyl-[acp] + Glycine cleavage system H <=> [Glycine cleavage system H]-N6-octanoyl-L-lysine + Acyl-carrier protein (R12428, EC 2.3.1.181). Catalysed by lipoyl(octanoyl) transferase: lipB.
4) [Glycine cleavage system H]-N6-octanoyl-L-lysine <=> Dihydrolipoylprotein. [Glycine cleavage system H]-N6-octanoyl-L-lysine + [Fe-S] cluster scaffold protein carrying a [4Fe-4S]2+ cluster + 2 S-Adenosyl-L-methionine + 2 Reduced [2Fe-2S] ferredoxin + 8 H+ <=> Dihydrolipoylprotein + [Fe-S] cluster scaffold protein + 2 Hydrogen sulfide + 4 Fe2+ + 2 L-Methionine + 2 5'-Deoxyadenosine + 2 Oxidized [2Fe-2S] ferredoxin (R12424, EC 2.8.1.8). Catalysed by lipoyl synthase: lipA.

Reaction sequence 53:
1) Hydroxyproline <=> cis-4-Hydroxy-D-proline (R03296, EC 5.1.1.8). Catalysed by 4-hydroxyproline epimerase: U0034_22280.
2) cis-4-Hydroxy-D-proline <=> 1-Pyrroline-4-hydroxy-2-carboxylate. cis-4-Hydroxy-D-proline + Acceptor <=> 1-Pyrroline-4-hydroxy-2-carboxylate + Reduced acceptor (R11428, EC 1.5.99.-). Catalysed by D-hydroxyproline dehydrogenase subunit beta: U0034_22275; D-hydroxyproline dehydrogenase subunit alpha: U0034_22265; D-hydroxyproline dehydrogenase subunit gamma: U0034_22270.
3) 1-Pyrroline-4-hydroxy-2-carboxylate <=> 2,5-Dioxopentanoate. 1-Pyrroline-4-hydroxy-2-carboxylate + H2O <=> 2,5-Dioxopentanoate + Ammonia (R02280, EC 3.5.4.22). Catalysed by 1-pyrroline-4-hydroxy-2-carboxylate deaminase: U0034_22285.
4) 2,5-Dioxopentanoate <=> 2-Oxoglutarate. 2,5-Dioxopentanoate + NADP+ + H2O <=> 2-Oxoglutarate + NADPH + H+ (R00264, EC 1.2.1.26, 1.2.1.3). Catalysed by aldehyde dehydrogenase (NAD+): U0034_00205, U0034_01545, U0034_02410, U0034_10925, U0034_12345, U0034_12840, U0034_14575, U0034_14935, U0034_21350; 2,5-dioxopentanoate dehydrogenase: U0034_14115, U0034_26195.

Reaction sequence 54:
1) GMP <=> Guanosine. GMP + H2O <=> Guanosine + Orthophosphate (R01227, EC 3.1.3.5). Catalysed by 5'/3'-nucleotidase: surE.
2) Guanosine <=> Guanine. Guanosine + Orthophosphate <=> Guanine + alpha-D-Ribose 1-phosphate (R02147, EC 2.4.2.1). Catalysed by purine-nucleoside/S-methyl-5'-thioadenosine phosphorylase / adenosine deaminase: pgeF; purine/pyrimidine-nucleoside phosphorylase: U0034_14930.
3) Guanine <=> Xanthine. Guanine + H2O <=> Xanthine + Ammonia (R01676, EC 3.5.4.3). Catalysed by guanine deaminase: guaD (U0034_04175).
4) Xanthine <=> Urate. Reaction R02103 (U0034_28390, U0034_28395, xdhA, xdhB, U0034_28400), as in step 7 of reaction sequence 30.

Reaction sequence 55:
1) Ectoine <=> N(alpha)-Acetyl-L-2,4-diaminobutyrate. Ectoine + H2O <=> N(alpha)-Acetyl-L-2,4-diaminobutyrate (R09800, EC 3.5.4.44). Catalysed by ectoine hydrolase: doeA (U0034_21965).
2) N(alpha)-Acetyl-L-2,4-diaminobutyrate <=> L-2,4-Diaminobutanoate. N(alpha)-Acetyl-L-2,4-diaminobutyrate + H2O <=> L-2,4-Diaminobutanoate + Acetate (R09801, EC 3.5.1.125). Catalysed by N2-acetyl-L-2,4-diaminobutanoate deacetylase: doeB (U0034_21960).
3) L-2,4-Diaminobutanoate <=> L-Aspartate 4-semialdehyde. L-Glutamate + L-Aspartate 4-semialdehyde <=> 2-Oxoglutarate + L-2,4-Diaminobutanoate (R06977, EC 2.6.1.76). Catalysed by L-2,4-diaminobutyrate transaminase: U0034_21945.
4) L-Aspartate 4-semialdehyde <=> L-Aspartate. L-Aspartate 4-semialdehyde + NAD+ + H2O <=> L-Aspartate + NADH + H+ (R09805, EC 1.2.1.-). Catalysed by aspartate-semialdehyde dehydrogenase: U0034_21950.

Reaction sequence 56:
1) Sedoheptulose 7-phosphate <=> D-glycero-alpha-D-manno-Heptose 7-phosphate (R09769, EC 5.3.1.28). Catalysed by D-sedoheptulose 7-phosphate isomerase: U0034_08850.
2) D-glycero-alpha-D-manno-Heptose 7-phosphate <=> D-glycero-alpha-D-manno-Heptose 1,7-bisphosphate. D-glycero-alpha-D-manno-Heptose 7-phosphate + ATP <=> D-glycero-alpha-D-manno-Heptose 1,7-bisphosphate + ADP (R09770, EC 2.7.1.168). Catalysed by D-glycero-alpha-D-manno-heptose-7-phosphate kinase: U0034_03680.
3) D-glycero-alpha-D-manno-Heptose 1,7-bisphosphate <=> D-glycero-alpha-D-manno-Heptose 1-phosphate. D-glycero-alpha-D-manno-Heptose 1,7-bisphosphate + H2O <=> D-glycero-alpha-D-manno-Heptose 1-phosphate + Orthophosphate (R09771, EC 3.1.3.83). Catalysed by D-glycero-D-manno-heptose 1,7-bisphosphate phosphatase: U0034_03595, gmhB, U0034_28240.
4) D-glycero-alpha-D-manno-Heptose 1-phosphate <=> GDP-D-glycero-alpha-D-manno-heptose. D-glycero-alpha-D-manno-Heptose 1-phosphate + GTP <=> GDP-D-glycero-alpha-D-manno-heptose + Diphosphate (R09772, EC 2.7.7.71). Catalysed by D-glycero-alpha-D-manno-heptose 1-phosphate guanylyltransferase: U0034_03655.

Reaction sequence 57:
1) 1,6-Anhydro-N-acetyl-beta-muramate <=> N-Acetylmuramic acid 6-phosphate. ATP + 1,6-Anhydro-N-acetyl-beta-muramate + H2O <=> ADP + N-Acetylmuramic acid 6-phosphate (R12755, EC 2.7.1.170). Catalysed by anhydro-N-acetylmuramic acid kinase: U0034_06410.
2) N-Acetylmuramic acid 6-phosphate <=> N-Acetylmuramate. N-Acetylmuramic acid 6-phosphate + H2O <=> N-Acetylmuramate + Orthophosphate (R11785, EC 3.1.3.105). Catalysed by N-acetyl-D-muramate 6-phosphate phosphatase: U0034_16130.
3) N-Acetylmuramate <=> N-Acetylmuramic acid alpha-1-phosphate. N-Acetylmuramate + ATP <=> N-Acetylmuramic acid alpha-1-phosphate + ADP (R11024, EC 2.7.1.221). Catalysed by N-acetylmuramate 1-kinase: U0034_12620.
4) N-Acetylmuramic acid alpha-1-phosphate <=> UDP-N-acetylmuramate. N-Acetylmuramic acid alpha-1-phosphate + UTP <=> UDP-N-acetylmuramate + Diphosphate (R11025, EC 2.7.7.99). Catalysed by N-acetyl-alpha-D-muramate 1-phosphate uridylyltransferase: U0034_12615.

Reaction sequence 58:
1) 3-Phospho-D-glycerate <=> 3-Phosphonooxypyruvate. 3-Phospho-D-glycerate + NAD+ <=> 3-Phosphonooxypyruvate + NADH + H+ (R01513, EC 1.1.1.95). Catalysed by D-3-phosphoglycerate dehydrogenase / 2-oxoglutarate reductase: U0034_10540, U0034_24740.
2) 3-Phosphonooxypyruvate <=> O-Phospho-L-serine. O-Phospho-L-serine + 2-Oxoglutarate <=> 3-Phosphonooxypyruvate + L-Glutamate (R04173, EC 2.6.1.52). Catalysed by phosphoserine aminotransferase: serC (U0034_08770), serC (U0034_16155).
3) O-Phospho-L-serine <=> L-Serine. O-Phospho-L-serine + H2O <=> L-Serine + Orthophosphate (R00582, EC 3.1.3.3). Catalysed by phosphoserine phosphatase: serB (U0034_00170).

Reaction sequence 59:
1) Chorismate <=> Prephenate (R01715, EC 5.4.99.5). Catalysed by chorismate mutase: U0034_02210, U0034_04265; chorismate mutase / prephenate dehydratase: pheA (U0034_16160).
2) Prephenate <=> Phenylpyruvate. Prephenate <=> Phenylpyruvate + H2O + CO2 (R01373, EC 4.2.1.51, 4.2.1.91). Catalysed by cyclohexadienyl dehydratase: U0034_09885; chorismate mutase / prephenate dehydratase: pheA.
3) Phenylpyruvate <=> L-Phenylalanine. L-Phenylalanine + 2-Oxoglutarate <=> Phenylpyruvate + L-Glutamate (R00694, EC 2.6.1.1, 2.6.1.57, 2.6.1.9). Catalysed by aspartate aminotransferase: U0034_24885; histidinol-phosphate aminotransferase: U0034_02355, hisC; aromatic-amino-acid transaminase: U0034_03460.

Reaction sequence 60:
1) L-Glutamate <=> L-Glutamyl 5-phosphate. ATP + L-Glutamate <=> ADP + L-Glutamyl 5-phosphate (R00239, EC 2.7.2.11). Catalysed by glutamate 5-kinase: proB (U0034_06825).
2) L-Glutamyl 5-phosphate <=> L-Glutamate 5-semialdehyde. L-Glutamate 5-semialdehyde + Orthophosphate + NADP+ <=> L-Glutamyl 5-phosphate + NADPH + H+ (R03313, EC 1.2.1.41). Catalysed by glutamate-5-semialdehyde dehydrogenase: U0034_06530.
3) L-Glutamate 5-semialdehyde <=> (S)-1-Pyrroline-5-carboxylate. L-Glutamate 5-semialdehyde <=> (S)-1-Pyrroline-5-carboxylate + H2O (R03314). Non-enzymatic.
4) (S)-1-Pyrroline-5-carboxylate <=> L-Proline. L-Proline + NADP+ <=> (S)-1-Pyrroline-5-carboxylate + NADPH + H+ (R01251, EC 1.5.1.2). Catalysed by pyrroline-5-carboxylate reductase: proC (U0034_06100).

Reaction sequence 61:
1) Triacylglycerol <=> 1,2-Diacyl-sn-glycerol. Triacylglycerol + H2O <=> 1,2-Diacyl-sn-glycerol + Fatty acid (R02250, EC 3.1.1.3). Catalysed by triacylglycerol lipase: U0034_26715.
2) 1,2-Diacyl-sn-glycerol <=> 1-Acylglycerol. 1,2-Diacyl-sn-glycerol + H2O <=> 1-Acylglycerol + Fatty acid (R02687, EC 3.1.1.3). Catalysed by triacylglycerol lipase: U0034_26715.
3) 1-Acylglycerol <=> Glycerol. 1-Acylglycerol + H2O <=> Glycerol + Fatty acid (R01351, EC 3.1.1.23). Catalysed by acylglycerol lipase: U0034_16245.

Reaction sequence 62:
1) alpha-D-Glucose <=> alpha-D-Glucose 6-phosphate. Reaction R01786 (U0034_04525), as in step 1 of reaction sequence 10.
2) alpha-D-Glucose 6-phosphate <=> D-Glucose 1-phosphate. D-Glucose 1-phosphate <=> alpha-D-Glucose 6-phosphate (R00959, EC 5.4.2.2). Catalysed by phosphomannomutase / phosphoglucomutase: U0034_04975.
3) D-Glucose 1-phosphate <=> UDP-glucose. UTP + D-Glucose 1-phosphate <=> Diphosphate + UDP-glucose (R00289, EC 2.7.7.9). Catalysed by UTP--glucose-1-phosphate uridylyltransferase: galU (U0034_17245), galU (U0034_25325).

Reaction sequence 63:
1) Choline <=> Betaine aldehyde. Choline + Acceptor <=> Betaine aldehyde + Reduced acceptor (R01025, EC 1.1.99.1). Catalysed by choline dehydrogenase: betA (U0034_28935).
2) Betaine aldehyde <=> Betaine. Betaine aldehyde + NAD+ + H2O <=> Betaine + NADH + 2 H+ (R02565, EC 1.2.1.8). Catalysed by betaine-aldehyde dehydrogenase: betB (U0034_28940). Alternatively: Betaine aldehyde + NADP+ + H2O <=> Betaine + NADPH + 2 H+ (R02566, EC 1.2.1.8). Catalysed by betaine-aldehyde dehydrogenase: betB.

Reaction sequence 64:
1) Nitrate <=> Nitrite. Nitrite + Acceptor + H2O <=> Nitrate + Reduced acceptor (R00798, EC 1.7.99.-). Catalysed by nitrate reductase / nitrite oxidoreductase, alpha subunit: U0034_11355; nitrate reductase / nitrite oxidoreductase, beta subunit: narH (U0034_11350); assimilatory nitrate reductase catalytic subunit: U0034_20205; nitrate reductase gamma subunit: narI (U0034_11340).
2) Nitrite <=> Ammonia. Ammonia + 3 NAD+ + 2 H2O <=> Nitrite + 3 NADH + 3 H+ (R00787, EC 1.7.1.4). Catalysed by nitrite reductase [NAD(P)H] small subunit: nirD (U0034_20210); nitrite reductase [NAD(P)H] large subunit: nirB (U0034_20215). Alternatively: Ammonia + 3 NADP+ + 2 H2O <=> Nitrite + 3 NADPH + 3 H+ (R00789, EC 1.7.1.4). Catalysed by nitrite reductase [NAD(P)H] small subunit: nirD; nitrite reductase [NAD(P)H] large subunit: nirB.

Reaction sequence 65:
1) Phosphatidate <=> CDP-diacylglycerol. CTP + Phosphatidate <=> Diphosphate + CDP-diacylglycerol (R01799, EC 2.7.7.41). Catalysed by phosphatidate cytidylyltransferase: U0034_01740.
2) CDP-diacylglycerol <=> Phosphatidylserine. CDP-diacylglycerol + L-Serine <=> CMP + Phosphatidylserine (R01800, EC 2.7.8.8). Catalysed by CDP-diacylglycerol---serine O-phosphatidyltransferase: pssA (U0034_15380).
3) Phosphatidylserine <=> Phosphatidylethanolamine. Phosphatidylserine <=> Phosphatidylethanolamine + CO2 (R02055, EC 4.1.1.65). Catalysed by phosphatidylserine decarboxylase: U0034_15375, U0034_23510.

Reaction sequence 66:
1) Carbamoyl phosphate + L-Ornithine <=> L-Citrulline. Carbamoyl phosphate + L-Ornithine <=> Orthophosphate + L-Citrulline (R01398, EC 2.1.3.3). Catalysed by ornithine carbamoyltransferase: U0034_10280, argF (U0034_13760).
2) L-Citrulline + L-Aspartate <=> N-(L-Arginino)succinate. ATP + L-Citrulline + L-Aspartate <=> AMP + Diphosphate + N-(L-Arginino)succinate (R01954, EC 6.3.4.5). Catalysed by argininosuccinate synthase: argG (U0034_21795).
3) N-(L-Arginino)succinate <=> L-Arginine + Fumarate. N-(L-Arginino)succinate <=> Fumarate + L-Arginine (R01086, EC 4.3.2.1). Catalysed by argininosuccinate lyase: argH (U0034_14505).

Reaction sequence 67:
1) D-Fructose 6-phosphate <=> D-Mannose 6-phosphate. D-Mannose 6-phosphate <=> D-Fructose 6-phosphate (R00772, EC 5.3.1.8). Catalysed by mannose-1-phosphate guanylyltransferase / mannose-6-phosphate isomerase: U0034_05400, U0034_26475.
2) D-Mannose 6-phosphate <=> D-Mannose 1-phosphate (R01818, EC 5.4.2.8). Catalysed by phosphomannomutase / phosphoglucomutase: U0034_04975.
3) D-Mannose 1-phosphate <=> GDP-mannose. GTP + D-Mannose 1-phosphate <=> Diphosphate + GDP-mannose (R00885, EC 2.7.7.13). Catalysed by mannose-1-phosphate guanylyltransferase / mannose-6-phosphate isomerase: U0034_05400, U0034_26475.

Reaction sequence 68:
1) GDP-mannose <=> GDP-4-dehydro-6-deoxy-D-mannose. GDP-mannose <=> GDP-4-dehydro-6-deoxy-D-mannose + H2O (R00888, EC 4.2.1.47). Catalysed by GDPmannose 4,6-dehydratase: gmd (U0034_05380), gmd (U0034_25360).
2) GDP-4-dehydro-6-deoxy-D-mannose <=> GDP-6-deoxy-D-talose. GDP-6-deoxy-D-talose + NAD+ <=> GDP-4-dehydro-6-deoxy-D-mannose + NADH + H+ (R03396, EC 1.1.1.135). Catalysed by GDP-6-deoxy-D-talose 4-dehydrogenase: U0034_25365. Alternatively: GDP-6-deoxy-D-talose + NADP+ <=> GDP-4-dehydro-6-deoxy-D-mannose + NADPH + H+ (R03398, EC 1.1.1.135). Catalysed by GDP-6-deoxy-D-talose 4-dehydrogenase: U0034_25365.

Reaction sequence 69:
1) L-Glutamate <=> gamma-L-Glutamyl-L-cysteine. ATP + L-Glutamate + L-Cysteine <=> ADP + Orthophosphate + gamma-L-Glutamyl-L-cysteine (R00894, EC 6.3.2.2). Catalysed by glutamate---cysteine ligase: gshA (U0034_10170), gshA (U0034_11875); glutamate---cysteine ligase / carboxylate-amine ligase: U0034_10065.
2) gamma-L-Glutamyl-L-cysteine <=> Glutathione. ATP + gamma-L-Glutamyl-L-cysteine + Glycine <=> ADP + Orthophosphate + Glutathione (R00497, EC 6.3.2.3). Catalysed by glutathione synthase: gshB (U0034_11880).

Reaction sequence 70:
1) Anthranilate <=> Catechol. Anthranilate + Oxygen + NADH + H+ <=> Catechol + Ammonia + CO2 + NAD+ (R00823, EC 1.14.12.1). Catalysed by anthranilate 1,2-dioxygenase (deaminating, decarboxylating) large subunit: antA (U0034_03880); anthranilate 1,2-dioxygenase (deaminating, decarboxylating) small subunit: antB (U0034_03875); anthranilate 1,2-dioxygenase reductase component: antC (U0034_03870). Alternatively: Anthranilate + Oxygen + NADPH + H+ <=> Catechol + Ammonia + CO2 + NADP+ (R00825, EC 1.14.12.1). Catalysed by anthranilate 1,2-dioxygenase (deaminating, decarboxylating) large subunit: antA; anthranilate 1,2-dioxygenase (deaminating, decarboxylating) small subunit: antB; anthranilate 1,2-dioxygenase reductase component: antC.

Reaction sequence 71:
1) Acetyl-CoA <=> Acetyl phosphate. Acetyl-CoA + Orthophosphate <=> CoA + Acetyl phosphate (R00230, EC 2.3.1.8). Catalysed by phosphate acetyltransferase: U0034_18930.
2) Acetyl phosphate <=> Acetate. ATP + Acetate <=> ADP + Acetyl phosphate (R00315, EC 2.7.2.1). Catalysed by acetate kinase: U0034_00735.

Reaction sequence 72:
1) L-Proline <=> (S)-1-Pyrroline-5-carboxylate. L-Proline + Quinone <=> (S)-1-Pyrroline-5-carboxylate + Hydroquinone (R01253, EC 1.5.5.2). Catalysed by RHH-type transcriptional regulator, proline utilization regulon repressor / proline dehydrogenase / delta 1-pyrroline-5-carboxylate dehydrogenase: putA (U0034_09865).
2) (S)-1-Pyrroline-5-carboxylate <=> L-Glutamate 5-semialdehyde. L-Glutamate 5-semialdehyde <=> (S)-1-Pyrroline-5-carboxylate + H2O (R03314). Non-enzymatic.
3) L-Glutamate 5-semialdehyde <=> L-Glutamate. L-Glutamate 5-semialdehyde + NADP+ + H2O <=> L-Glutamate + NADPH + H+ (R13148, EC 1.2.1.88). Catalysed by RHH-type transcriptional regulator, proline utilization regulon repressor / proline dehydrogenase / delta 1-pyrroline-5-carboxylate dehydrogenase: putA.

Reaction sequence 73 (genes listed for only part of it):
1) Uroporphyrinogen III <=> Precorrin 2. 2 S-Adenosyl-L-methionine + Uroporphyrinogen III <=> 2 S-Adenosyl-L-homocysteine + Precorrin 2 (R03194, EC 2.1.1.107). Catalysed by uroporphyrin-III C-methyltransferase: cobA (U0034_14310); uroporphyrinogen III methyltransferase / synthase: hemDX.
2) Precorrin 2 <=> Sirohydrochlorin. Reaction R03947. No gene is listed for this step.
3) Sirohydrochlorin <=> Cobalt-sirohydrochlorin. Sirohydrochlorin + Cobalt ion <=> Cobalt-sirohydrochlorin + 2 H+ (R05807, EC 4.99.1.3). Catalysed by sirohydrochlorin cobaltochelatase: U0034_14315.
4) Cobalt-sirohydrochlorin <=> Cobalt-factor III. Cobalt-sirohydrochlorin + S-Adenosyl-L-methionine <=> Cobalt-factor III + S-Adenosyl-L-homocysteine (R05808, EC 2.1.1.151). Catalysed by precorrin-2/cobalt-factor-2 C20-methyltransferase: U0034_19550.
5) Cobalt-factor III <=> Cobalt-precorrin 4. S-Adenosyl-L-methionine + Cobalt-factor III + Reduced acceptor <=> S-Adenosyl-L-homocysteine + Cobalt-precorrin 4 + Acceptor (R11580, EC 2.1.1.272). Catalysed by cobalt-precorrin 5A hydrolase / cobalt-factor III methyltransferase / precorrin-3B C17-methyltransferase: cobJ (U0034_19545).
6) Cobalt-precorrin 4 <=> Cobalt-precorrin 5A. Cobalt-precorrin 4 + S-Adenosyl-L-methionine <=> Cobalt-precorrin 5A + S-Adenosyl-L-homocysteine (R05810, EC 2.1.1.271). Catalysed by precorrin-4/cobalt-precorrin-4 C11-methyltransferase: cobM (U0034_19580).
7) Cobalt-precorrin 5A <=> Cobalt-precorrin 5B. Cobalt-precorrin 5A + H2O <=> Cobalt-precorrin 5B + Acetaldehyde (R07772, EC 3.7.1.12). Catalysed by cobalt-precorrin 5A hydrolase: U0034_19515; cobalt-precorrin 5A hydrolase / cobalt-factor III methyltransferase / precorrin-3B C17-methyltransferase: cobJ.
8) Cobalt-precorrin 5B <=> Cobalt-precorrin 6. Cobalt-precorrin 5B + S-Adenosyl-L-methionine <=> Cobalt-precorrin 6 + S-Adenosyl-L-homocysteine (R07773, EC 2.1.1.195). Catalysed by cobalt-precorrin-5B (C1)-methyltransferase: U0034_19570.
9) Cobalt-precorrin 6 <=> Cobalt-dihydro-precorrin 6. Cobalt-precorrin 6 + NADH + H+ <=> Cobalt-dihydro-precorrin 6 + NAD+ (R05812, EC 1.3.1.106). Catalysed by precorrin-6A/cobalt-precorrin-6A reductase: U0034_19575.
10) Cobalt-dihydro-precorrin 6 <=> Cobalt-precorrin 7. Cobalt-dihydro-precorrin 6 + S-Adenosyl-L-methionine <=> Cobalt-precorrin 7 + S-Adenosyl-L-homocysteine + CO2 (R07774, EC 2.1.1.196). Catalysed by precorrin-6B C5,15-methyltransferase / cobalt-precorrin-6B C5,C15-methyltransferase: cbiE (U0034_19565).
11) Cobalt-precorrin 7 <=> Cobalt-precorrin 8. Cobalt-precorrin 7 + S-Adenosyl-L-methionine <=> Cobalt-precorrin 8 + S-Adenosyl-L-homocysteine (R07775, EC 2.1.1.289). Catalysed by precorrin-6B C5,15-methyltransferase / cobalt-precorrin-6B C5,C15-methyltransferase: cbiE.
12) Cobalt-precorrin 8 <=> Cobyrinate (R05814, EC 5.4.99.60). Catalysed by precorrin-8X/cobalt-precorrin-8 methylmutase: U0034_19555.
13) Cobyrinate <=> Cob(II)yrinate a,c diamide. Cobyrinate + 2 L-Glutamine + 2 ATP + 2 H2O <=> Cob(II)yrinate a,c diamide + 2 L-Glutamate + 2 ADP + 2 Orthophosphate (R05815, EC 6.3.5.11). Catalysed by cobyrinic acid a,c-diamide synthase: U0034_19505.

Reaction sequence 74 (genes listed for only part of it):
1) Uroporphyrinogen III <=> Precorrin 2. Reaction R03194 (cobA, hemDX), as in step 1 of reaction sequence 73.
2) Precorrin 2 <=> Precorrin 3A. S-Adenosyl-L-methionine + Precorrin 2 <=> S-Adenosyl-L-homocysteine + Precorrin 3A + H+ (R03948, EC 2.1.1.130). Catalysed by precorrin-2/cobalt-factor-2 C20-methyltransferase: U0034_19550.
3) Precorrin 3A <=> Precorrin 3B. Precorrin 3A + Oxygen + NADH + H+ <=> Precorrin 3B + NAD+ + H2O (R05217, EC 1.14.13.83). Catalysed by precorrin-3B synthase: cobG (U0034_19560).
4) Precorrin 3B <=> Precorrin 4. S-Adenosyl-L-methionine + Precorrin 3B <=> S-Adenosyl-L-homocysteine + Precorrin 4 (R05180, EC 2.1.1.131). Catalysed by cobalt-precorrin 5A hydrolase / cobalt-factor III methyltransferase / precorrin-3B C17-methyltransferase: cobJ.
5) Precorrin 4 <=> Precorrin 5. S-Adenosyl-L-methionine + Precorrin 4 <=> S-Adenosyl-L-homocysteine + Precorrin 5 (R05181, EC 2.1.1.133). Catalysed by precorrin-4/cobalt-precorrin-4 C11-methyltransferase: cobM.
6) Precorrin 5 <=> Precorrin 6X. Reaction R05219. No gene is listed for this step.
7) Precorrin 6X <=> Precorrin 6Y. Precorrin 6Y + NADP+ <=> Precorrin 6X + NADPH + H+ (R05150, EC 1.3.1.54). Catalysed by precorrin-6A/cobalt-precorrin-6A reductase: U0034_19575.

The pathway described above: Metabolic pathways - Trinickia caryophylli
KEGG pathway tcar01100
